A KEGG organism pathway
Organism: Escherichia coli APEC O78 (APEC) (Prokaryotes > Bacteria > Enterobacteria > Escherichia)
Projected from a reference pathway through KEGG orthologs, so not all of it need apply to this organism.

[Reaction sequence 1]
1) Acetyl-[acyl-carrier protein] + Malonyl-[acyl-carrier protein] => Acetoacetyl-[acp]. Acetyl-[acyl-carrier protein] + Malonyl-[acyl-carrier protein] <=> Acetoacetyl-[acp] + CO2 + Acyl-carrier protein (R04355, EC 2.3.1.179, 2.3.1.41). Catalysed by 3-oxoacyl-[acyl-carrier-protein] synthase I: APECO78_15435; 3-oxoacyl-[acyl-carrier-protein] synthase II: APECO78_09435.
2) Acetoacetyl-[acp] => (3R)-3-Hydroxybutanoyl-[acyl-carrier protein]. (3R)-3-Hydroxybutanoyl-[acyl-carrier protein] + NADP+ <=> Acetoacetyl-[acp] + NADPH + H+ (R04533, EC 1.1.1.100). Catalysed by 3-oxoacyl-[acyl-carrier protein] reductase: APECO78_01985, fabG (APECO78_09425).
3) (3R)-3-Hydroxybutanoyl-[acyl-carrier protein] => But-2-enoyl-[acyl-carrier protein]. (3R)-3-Hydroxybutanoyl-[acyl-carrier protein] <=> But-2-enoyl-[acyl-carrier protein] + H2O (R04428, EC 4.2.1.59). Catalysed by 3-hydroxyacyl-[acyl-carrier protein] dehydratase / trans-2-decenoyl-[acyl-carrier protein] isomerase: APECO78_08760; 3-hydroxyacyl-[acyl-carrier-protein] dehydratase: APECO78_04330.
4) But-2-enoyl-[acyl-carrier protein] => Butyryl-[acp]. Butyryl-[acp] + NAD+ <=> But-2-enoyl-[acyl-carrier protein] + NADH + H+ (R04429, EC 1.3.1.9). Catalysed by enoyl-[acyl-carrier protein] reductase I: APECO78_10315. Alternatively: Butyryl-[acp] + NADP+ <=> But-2-enoyl-[acyl-carrier protein] + NADPH + H+ (R04430, EC 1.3.1.10). Catalysed by enoyl-[acyl-carrier protein] reductase I: APECO78_10315.
5) Butyryl-[acp] + Malonyl-[acyl-carrier protein] => 3-Oxohexanoyl-[acp]. Butyryl-[acp] + Malonyl-[acyl-carrier protein] <=> 3-Oxohexanoyl-[acp] + CO2 + Acyl-carrier protein (R04952, EC 2.3.1.179, 2.3.1.41). Catalysed by 3-oxoacyl-[acyl-carrier-protein] synthase I: APECO78_15435; 3-oxoacyl-[acyl-carrier-protein] synthase II: APECO78_09435.
6) 3-Oxohexanoyl-[acp] => (3R)-3-Hydroxyhexanoyl-[acyl-carrier protein]. (3R)-3-Hydroxyhexanoyl-[acyl-carrier protein] + NADP+ <=> 3-Oxohexanoyl-[acp] + NADPH + H+ (R04953, EC 1.1.1.100). Catalysed by 3-oxoacyl-[acyl-carrier protein] reductase: APECO78_01985, fabG.
7) (3R)-3-Hydroxyhexanoyl-[acyl-carrier protein] => trans-Hex-2-enoyl-[acp]. (3R)-3-Hydroxyhexanoyl-[acyl-carrier protein] <=> trans-Hex-2-enoyl-[acp] + H2O (R04954, EC 4.2.1.59). Catalysed by 3-hydroxyacyl-[acyl-carrier protein] dehydratase / trans-2-decenoyl-[acyl-carrier protein] isomerase: APECO78_08760; 3-hydroxyacyl-[acyl-carrier-protein] dehydratase: APECO78_04330.
8) trans-Hex-2-enoyl-[acp] => Hexanoyl-[acp]. Hexanoyl-[acp] + NAD+ <=> trans-Hex-2-enoyl-[acp] + NADH + H+ (R04955, EC 1.3.1.9). Catalysed by enoyl-[acyl-carrier protein] reductase I: APECO78_10315. Alternatively: Hexanoyl-[acp] + NADP+ <=> trans-Hex-2-enoyl-[acp] + NADPH + H+ (R04956, EC 1.3.1.10). Catalysed by enoyl-[acyl-carrier protein] reductase I: APECO78_10315.
9) Hexanoyl-[acp] + Malonyl-[acyl-carrier protein] => 3-Oxooctanoyl-[acp]. Hexanoyl-[acp] + Malonyl-[acyl-carrier protein] <=> 3-Oxooctanoyl-[acp] + CO2 + Acyl-carrier protein (R04957, EC 2.3.1.179, 2.3.1.41). Catalysed by 3-oxoacyl-[acyl-carrier-protein] synthase I: APECO78_15435; 3-oxoacyl-[acyl-carrier-protein] synthase II: APECO78_09435.
10) 3-Oxooctanoyl-[acp] => (3R)-3-Hydroxyoctanoyl-[acyl-carrier protein]. (3R)-3-Hydroxyoctanoyl-[acyl-carrier protein] + NADP+ <=> 3-Oxooctanoyl-[acp] + NADPH + H+ (R04536, EC 1.1.1.100). Catalysed by 3-oxoacyl-[acyl-carrier protein] reductase: APECO78_01985, fabG.
11) (3R)-3-Hydroxyoctanoyl-[acyl-carrier protein] => trans-Oct-2-enoyl-[acp]. (3R)-3-Hydroxyoctanoyl-[acyl-carrier protein] <=> trans-Oct-2-enoyl-[acp] + H2O (R04537, EC 4.2.1.59). Catalysed by 3-hydroxyacyl-[acyl-carrier protein] dehydratase / trans-2-decenoyl-[acyl-carrier protein] isomerase: APECO78_08760; 3-hydroxyacyl-[acyl-carrier-protein] dehydratase: APECO78_04330.
12) trans-Oct-2-enoyl-[acp] => Octanoyl-[acp]. Octanoyl-[acp] + NAD+ <=> trans-Oct-2-enoyl-[acp] + NADH + H+ (R04958, EC 1.3.1.9). Catalysed by enoyl-[acyl-carrier protein] reductase I: APECO78_10315. Alternatively: Octanoyl-[acp] + NADP+ <=> trans-Oct-2-enoyl-[acp] + NADPH + H+ (R04959, EC 1.3.1.10). Catalysed by enoyl-[acyl-carrier protein] reductase I: APECO78_10315.
13) Octanoyl-[acp] + Malonyl-[acyl-carrier protein] => 3-Oxodecanoyl-[acp]. Octanoyl-[acp] + Malonyl-[acyl-carrier protein] <=> 3-Oxodecanoyl-[acp] + CO2 + Acyl-carrier protein (R04960, EC 2.3.1.179, 2.3.1.41). Catalysed by 3-oxoacyl-[acyl-carrier-protein] synthase I: APECO78_15435; 3-oxoacyl-[acyl-carrier-protein] synthase II: APECO78_09435.
14) 3-Oxodecanoyl-[acp] => (3R)-3-Hydroxydecanoyl-[acyl-carrier protein]. (3R)-3-Hydroxydecanoyl-[acyl-carrier protein] + NADP+ <=> 3-Oxodecanoyl-[acp] + NADPH (R04534, EC 1.1.1.100). Catalysed by 3-oxoacyl-[acyl-carrier protein] reductase: APECO78_01985, fabG.
15) (3R)-3-Hydroxydecanoyl-[acyl-carrier protein] => trans-Dec-2-enoyl-[acp]. (3R)-3-Hydroxydecanoyl-[acyl-carrier protein] <=> trans-Dec-2-enoyl-[acp] + H2O (R04535, EC 4.2.1.59). Catalysed by 3-hydroxyacyl-[acyl-carrier protein] dehydratase / trans-2-decenoyl-[acyl-carrier protein] isomerase: APECO78_08760; 3-hydroxyacyl-[acyl-carrier-protein] dehydratase: APECO78_04330.
16) trans-Dec-2-enoyl-[acp] => Decanoyl-[acp]. Decanoyl-[acp] + NAD+ <=> trans-Dec-2-enoyl-[acp] + NADH + H+ (R04961, EC 1.3.1.9). Catalysed by enoyl-[acyl-carrier protein] reductase I: APECO78_10315. Alternatively: Decanoyl-[acp] + NADP+ <=> trans-Dec-2-enoyl-[acp] + NADPH + H+ (R04962, EC 1.3.1.10). Catalysed by enoyl-[acyl-carrier protein] reductase I: APECO78_10315.
17) Decanoyl-[acp] + Malonyl-[acyl-carrier protein] => 3-Oxododecanoyl-[acp]. Decanoyl-[acp] + Malonyl-[acyl-carrier protein] <=> 3-Oxododecanoyl-[acp] + CO2 + Acyl-carrier protein (R04963, EC 2.3.1.179, 2.3.1.41). Catalysed by 3-oxoacyl-[acyl-carrier-protein] synthase I: APECO78_15435; 3-oxoacyl-[acyl-carrier-protein] synthase II: APECO78_09435.
18) 3-Oxododecanoyl-[acp] => (3R)-3-Hydroxydodecanoyl-[acyl-carrier protein]. (3R)-3-Hydroxydodecanoyl-[acyl-carrier protein] + NADP+ <=> 3-Oxododecanoyl-[acp] + NADPH + H+ (R04964, EC 1.1.1.100). Catalysed by 3-oxoacyl-[acyl-carrier protein] reductase: APECO78_01985, fabG.
19) (3R)-3-Hydroxydodecanoyl-[acyl-carrier protein] => trans-Dodec-2-enoyl-[acp]. (3R)-3-Hydroxydodecanoyl-[acyl-carrier protein] <=> trans-Dodec-2-enoyl-[acp] + H2O (R04965, EC 4.2.1.59). Catalysed by 3-hydroxyacyl-[acyl-carrier protein] dehydratase / trans-2-decenoyl-[acyl-carrier protein] isomerase: APECO78_08760; 3-hydroxyacyl-[acyl-carrier-protein] dehydratase: APECO78_04330.
20) trans-Dodec-2-enoyl-[acp] => Dodecanoyl-[acyl-carrier protein]. Dodecanoyl-[acyl-carrier protein] + NAD+ <=> trans-Dodec-2-enoyl-[acp] + NADH + H+ (R04724, EC 1.3.1.9). Catalysed by enoyl-[acyl-carrier protein] reductase I: APECO78_10315. Alternatively: Dodecanoyl-[acyl-carrier protein] + NADP+ <=> trans-Dodec-2-enoyl-[acp] + NADPH + H+ (R04725, EC 1.3.1.10). Catalysed by enoyl-[acyl-carrier protein] reductase I: APECO78_10315.
21) Dodecanoyl-[acyl-carrier protein] + Malonyl-[acyl-carrier protein] => 3-Oxotetradecanoyl-[acp]. Dodecanoyl-[acyl-carrier protein] + Malonyl-[acyl-carrier protein] <=> 3-Oxotetradecanoyl-[acp] + CO2 + Acyl-carrier protein (R04726, EC 2.3.1.179, 2.3.1.41). Catalysed by 3-oxoacyl-[acyl-carrier-protein] synthase I: APECO78_15435; 3-oxoacyl-[acyl-carrier-protein] synthase II: APECO78_09435.
22) 3-Oxotetradecanoyl-[acp] => (3R)-3-Hydroxytetradecanoyl-[acyl-carrier protein]. (3R)-3-Hydroxytetradecanoyl-[acyl-carrier protein] + NADP+ <=> 3-Oxotetradecanoyl-[acp] + NADPH + H+ (R04566, EC 1.1.1.100). Catalysed by 3-oxoacyl-[acyl-carrier protein] reductase: APECO78_01985, fabG.
23) (3R)-3-Hydroxytetradecanoyl-[acyl-carrier protein] => trans-Tetradec-2-enoyl-[acp]. (3R)-3-Hydroxytetradecanoyl-[acyl-carrier protein] <=> trans-Tetradec-2-enoyl-[acp] + H2O (R04568, EC 4.2.1.59). Catalysed by 3-hydroxyacyl-[acyl-carrier protein] dehydratase / trans-2-decenoyl-[acyl-carrier protein] isomerase: APECO78_08760; 3-hydroxyacyl-[acyl-carrier-protein] dehydratase: APECO78_04330.
24) trans-Tetradec-2-enoyl-[acp] => Tetradecanoyl-[acp]. Tetradecanoyl-[acp] + NAD+ <=> trans-Tetradec-2-enoyl-[acp] + NADH + H+ (R04966, EC 1.3.1.9). Catalysed by enoyl-[acyl-carrier protein] reductase I: APECO78_10315. Alternatively: Tetradecanoyl-[acp] + NADP+ <=> trans-Tetradec-2-enoyl-[acp] + NADPH + H+ (R04967, EC 1.3.1.10). Catalysed by enoyl-[acyl-carrier protein] reductase I: APECO78_10315.
25) Tetradecanoyl-[acp] + Malonyl-[acyl-carrier protein] => 3-Oxohexadecanoyl-[acp]. Tetradecanoyl-[acp] + Malonyl-[acyl-carrier protein] <=> 3-Oxohexadecanoyl-[acp] + CO2 + Acyl-carrier protein (R04968, EC 2.3.1.179, 2.3.1.41). Catalysed by 3-oxoacyl-[acyl-carrier-protein] synthase I: APECO78_15435; 3-oxoacyl-[acyl-carrier-protein] synthase II: APECO78_09435.
26) 3-Oxohexadecanoyl-[acp] => (3R)-3-Hydroxypalmitoyl-[acyl-carrier protein]. (3R)-3-Hydroxypalmitoyl-[acyl-carrier protein] + NADP+ <=> 3-Oxohexadecanoyl-[acp] + NADPH + H+ (R04543, EC 1.1.1.100). Catalysed by 3-oxoacyl-[acyl-carrier protein] reductase: APECO78_01985, fabG.
27) (3R)-3-Hydroxypalmitoyl-[acyl-carrier protein] => trans-Hexadec-2-enoyl-[acp]. (3R)-3-Hydroxypalmitoyl-[acyl-carrier protein] <=> trans-Hexadec-2-enoyl-[acp] + H2O (R04544, EC 4.2.1.59). Catalysed by 3-hydroxyacyl-[acyl-carrier protein] dehydratase / trans-2-decenoyl-[acyl-carrier protein] isomerase: APECO78_08760; 3-hydroxyacyl-[acyl-carrier-protein] dehydratase: APECO78_04330.
28) trans-Hexadec-2-enoyl-[acp] => Hexadecanoyl-[acp]. Hexadecanoyl-[acp] + NAD+ <=> trans-Hexadec-2-enoyl-[acp] + NADH + H+ (R04969, EC 1.3.1.9). Catalysed by enoyl-[acyl-carrier protein] reductase I: APECO78_10315. Alternatively: Hexadecanoyl-[acp] + NADP+ <=> trans-Hexadec-2-enoyl-[acp] + NADPH + H+ (R04970, EC 1.3.1.10). Catalysed by enoyl-[acyl-carrier protein] reductase I: APECO78_10315.

[Reaction sequence 2 (genes listed for only part of it)]
1) Palmitoyl-CoA => trans-Hexadec-2-enoyl-CoA. Palmitoyl-CoA + FAD <=> trans-Hexadec-2-enoyl-CoA + FADH2 (R01279, EC 1.3.99.-). Catalysed by acyl-CoA dehydrogenase: fadE (APECO78_04545).
2) trans-Hexadec-2-enoyl-CoA <=> (S)-3-Hydroxyhexadecanoyl-CoA. (S)-3-Hydroxyhexadecanoyl-CoA <=> trans-Hexadec-2-enoyl-CoA + H2O (R04738, EC 4.2.1.17). Catalysed by enoyl-CoA hydratase: APECO78_10700; 3-hydroxyacyl-CoA dehydrogenase / enoyl-CoA hydratase / 3-hydroxybutyryl-CoA epimerase: fadJ (APECO78_15520); 3-hydroxyacyl-CoA dehydrogenase / enoyl-CoA hydratase / 3-hydroxybutyryl-CoA epimerase / enoyl-CoA isomerase: fadB (APECO78_23050).
3) (S)-3-Hydroxyhexadecanoyl-CoA <=> 3-Oxopalmitoyl-CoA. (S)-3-Hydroxyhexadecanoyl-CoA + NAD+ <=> 3-Oxopalmitoyl-CoA + NADH + H+ (R04737, EC 1.1.1.35). Catalysed by 3-hydroxyacyl-CoA dehydrogenase / enoyl-CoA hydratase / 3-hydroxybutyryl-CoA epimerase: fadJ; 3-hydroxyacyl-CoA dehydrogenase / enoyl-CoA hydratase / 3-hydroxybutyryl-CoA epimerase / enoyl-CoA isomerase: fadB.
4) 3-Oxopalmitoyl-CoA <=> Tetradecanoyl-CoA + Acetyl-CoA. Tetradecanoyl-CoA + Acetyl-CoA <=> CoA + 3-Oxopalmitoyl-CoA (R03991, EC 2.3.1.16). Catalysed by acetyl-CoA acyltransferase: fadI (APECO78_15525), fadA (APECO78_23045).
5) Tetradecanoyl-CoA => trans-Tetradec-2-enoyl-CoA. Tetradecanoyl-CoA + FAD <=> trans-Tetradec-2-enoyl-CoA + FADH2 (R03990, EC 1.3.99.-). Catalysed by acyl-CoA dehydrogenase: fadE.
6) trans-Tetradec-2-enoyl-CoA <=> (S)-3-Hydroxytetradecanoyl-CoA. (S)-3-Hydroxytetradecanoyl-CoA <=> trans-Tetradec-2-enoyl-CoA + H2O (R04740, EC 4.2.1.17). Catalysed by enoyl-CoA hydratase: APECO78_10700; 3-hydroxyacyl-CoA dehydrogenase / enoyl-CoA hydratase / 3-hydroxybutyryl-CoA epimerase: fadJ; 3-hydroxyacyl-CoA dehydrogenase / enoyl-CoA hydratase / 3-hydroxybutyryl-CoA epimerase / enoyl-CoA isomerase: fadB.
7) (S)-3-Hydroxytetradecanoyl-CoA <=> 3-Oxotetradecanoyl-CoA. (S)-3-Hydroxytetradecanoyl-CoA + NAD+ <=> 3-Oxotetradecanoyl-CoA + NADH (R04739, EC 1.1.1.35). Catalysed by 3-hydroxyacyl-CoA dehydrogenase / enoyl-CoA hydratase / 3-hydroxybutyryl-CoA epimerase: fadJ; 3-hydroxyacyl-CoA dehydrogenase / enoyl-CoA hydratase / 3-hydroxybutyryl-CoA epimerase / enoyl-CoA isomerase: fadB.
8) 3-Oxotetradecanoyl-CoA <=> Lauroyl-CoA + Acetyl-CoA. Lauroyl-CoA + Acetyl-CoA <=> CoA + 3-Oxotetradecanoyl-CoA (R03858, EC 2.3.1.16). Catalysed by acetyl-CoA acyltransferase: fadI, fadA.
9) Lauroyl-CoA => 2-trans-Dodecenoyl-CoA. Lauroyl-CoA + FAD <=> 2-trans-Dodecenoyl-CoA + FADH2 (R03857, EC 1.3.99.-). Catalysed by acyl-CoA dehydrogenase: fadE.
10) 2-trans-Dodecenoyl-CoA <=> (S)-3-Hydroxydodecanoyl-CoA. (S)-3-Hydroxydodecanoyl-CoA <=> 2-trans-Dodecenoyl-CoA + H2O (R04170, EC 4.2.1.17). Catalysed by enoyl-CoA hydratase: APECO78_10700; 3-hydroxyacyl-CoA dehydrogenase / enoyl-CoA hydratase / 3-hydroxybutyryl-CoA epimerase: fadJ; 3-hydroxyacyl-CoA dehydrogenase / enoyl-CoA hydratase / 3-hydroxybutyryl-CoA epimerase / enoyl-CoA isomerase: fadB.
11) (S)-3-Hydroxydodecanoyl-CoA <=> 3-Oxododecanoyl-CoA. (S)-3-Hydroxydodecanoyl-CoA + NAD+ <=> 3-Oxododecanoyl-CoA + NADH + H+ (R04741, EC 1.1.1.35). Catalysed by 3-hydroxyacyl-CoA dehydrogenase / enoyl-CoA hydratase / 3-hydroxybutyryl-CoA epimerase: fadJ; 3-hydroxyacyl-CoA dehydrogenase / enoyl-CoA hydratase / 3-hydroxybutyryl-CoA epimerase / enoyl-CoA isomerase: fadB.
12) 3-Oxododecanoyl-CoA <=> Decanoyl-CoA + Acetyl-CoA. Decanoyl-CoA + Acetyl-CoA <=> CoA + 3-Oxododecanoyl-CoA (R04742, EC 2.3.1.16). Catalysed by acetyl-CoA acyltransferase: fadI, fadA.
13) Decanoyl-CoA => trans-Dec-2-enoyl-CoA. Decanoyl-CoA + FAD <=> trans-Dec-2-enoyl-CoA + FADH2 (R04754, EC 1.3.99.-). Catalysed by acyl-CoA dehydrogenase: fadE.
14) trans-Dec-2-enoyl-CoA <=> (S)-Hydroxydecanoyl-CoA. (S)-Hydroxydecanoyl-CoA <=> trans-Dec-2-enoyl-CoA + H2O (R04744, EC 4.2.1.17). Catalysed by enoyl-CoA hydratase: APECO78_10700; 3-hydroxyacyl-CoA dehydrogenase / enoyl-CoA hydratase / 3-hydroxybutyryl-CoA epimerase: fadJ; 3-hydroxyacyl-CoA dehydrogenase / enoyl-CoA hydratase / 3-hydroxybutyryl-CoA epimerase / enoyl-CoA isomerase: fadB.
15) (S)-Hydroxydecanoyl-CoA <=> 3-Oxodecanoyl-CoA. Reaction R04743. No gene is listed for this step.
16) 3-Oxodecanoyl-CoA <=> Octanoyl-CoA + Acetyl-CoA. Octanoyl-CoA + Acetyl-CoA <=> CoA + 3-Oxodecanoyl-CoA (R03778, EC 2.3.1.16). Catalysed by acetyl-CoA acyltransferase: fadI, fadA.
17) Octanoyl-CoA => trans-Oct-2-enoyl-CoA. Octanoyl-CoA + FAD <=> trans-Oct-2-enoyl-CoA + FADH2 (R03777, EC 1.3.99.-). Catalysed by acyl-CoA dehydrogenase: fadE.
18) trans-Oct-2-enoyl-CoA <=> (S)-3-Hydroxyoctanoyl-CoA. (S)-3-Hydroxyoctanoyl-CoA <=> trans-Oct-2-enoyl-CoA + H2O (R04746, EC 4.2.1.17). Catalysed by enoyl-CoA hydratase: APECO78_10700; 3-hydroxyacyl-CoA dehydrogenase / enoyl-CoA hydratase / 3-hydroxybutyryl-CoA epimerase: fadJ; 3-hydroxyacyl-CoA dehydrogenase / enoyl-CoA hydratase / 3-hydroxybutyryl-CoA epimerase / enoyl-CoA isomerase: fadB.
19) (S)-3-Hydroxyoctanoyl-CoA <=> 3-Oxooctanoyl-CoA. (S)-3-Hydroxyoctanoyl-CoA + NAD+ <=> 3-Oxooctanoyl-CoA + NADH + H+ (R04745, EC 1.1.1.35). Catalysed by 3-hydroxyacyl-CoA dehydrogenase / enoyl-CoA hydratase / 3-hydroxybutyryl-CoA epimerase: fadJ; 3-hydroxyacyl-CoA dehydrogenase / enoyl-CoA hydratase / 3-hydroxybutyryl-CoA epimerase / enoyl-CoA isomerase: fadB.
20) 3-Oxooctanoyl-CoA <=> Hexanoyl-CoA + Acetyl-CoA. Hexanoyl-CoA + Acetyl-CoA <=> CoA + 3-Oxooctanoyl-CoA (R04747, EC 2.3.1.16). Catalysed by acetyl-CoA acyltransferase: fadI, fadA.
21) Hexanoyl-CoA => trans-Hex-2-enoyl-CoA. Hexanoyl-CoA + FAD <=> trans-Hex-2-enoyl-CoA + FADH2 (R04751, EC 1.3.99.-). Catalysed by acyl-CoA dehydrogenase: fadE.
22) trans-Hex-2-enoyl-CoA <=> (S)-Hydroxyhexanoyl-CoA. (S)-Hydroxyhexanoyl-CoA <=> trans-Hex-2-enoyl-CoA + H2O (R04749, EC 4.2.1.17). Catalysed by enoyl-CoA hydratase: APECO78_10700; 3-hydroxyacyl-CoA dehydrogenase / enoyl-CoA hydratase / 3-hydroxybutyryl-CoA epimerase: fadJ; 3-hydroxyacyl-CoA dehydrogenase / enoyl-CoA hydratase / 3-hydroxybutyryl-CoA epimerase / enoyl-CoA isomerase: fadB.
23) (S)-Hydroxyhexanoyl-CoA <=> 3-Oxohexanoyl-CoA. (S)-Hydroxyhexanoyl-CoA + NAD+ <=> 3-Oxohexanoyl-CoA + NADH + H+ (R04748, EC 1.1.1.35). Catalysed by 3-hydroxyacyl-CoA dehydrogenase / enoyl-CoA hydratase / 3-hydroxybutyryl-CoA epimerase: fadJ; 3-hydroxyacyl-CoA dehydrogenase / enoyl-CoA hydratase / 3-hydroxybutyryl-CoA epimerase / enoyl-CoA isomerase: fadB.
24) 3-Oxohexanoyl-CoA <=> Butanoyl-CoA + Acetyl-CoA. Acetyl-CoA + Butanoyl-CoA <=> CoA + 3-Oxohexanoyl-CoA (R01177, EC 2.3.1.16, 2.3.1.9). Catalysed by acetyl-CoA C-acetyltransferase: APECO78_14955, APECO78_17830; acetyl-CoA acyltransferase: fadI, fadA.
25) Butanoyl-CoA <=> Crotonoyl-CoA. Butanoyl-CoA + FAD <=> FADH2 + Crotonoyl-CoA (R01175, EC 1.3.99.-). Catalysed by acyl-CoA dehydrogenase: fadE.
26) Crotonoyl-CoA <=> (S)-3-Hydroxybutanoyl-CoA. (S)-3-Hydroxybutanoyl-CoA <=> Crotonoyl-CoA + H2O (R03026, EC 4.2.1.17). Catalysed by enoyl-CoA hydratase: APECO78_10700; 3-hydroxyacyl-CoA dehydrogenase / enoyl-CoA hydratase / 3-hydroxybutyryl-CoA epimerase: fadJ; 3-hydroxyacyl-CoA dehydrogenase / enoyl-CoA hydratase / 3-hydroxybutyryl-CoA epimerase / enoyl-CoA isomerase: fadB.
27) (S)-3-Hydroxybutanoyl-CoA <=> Acetoacetyl-CoA. (S)-3-Hydroxybutanoyl-CoA + NAD+ <=> Acetoacetyl-CoA + NADH + H+ (R01975, EC 1.1.1.35). Catalysed by 3-hydroxyacyl-CoA dehydrogenase / enoyl-CoA hydratase / 3-hydroxybutyryl-CoA epimerase: fadJ; 3-hydroxyacyl-CoA dehydrogenase / enoyl-CoA hydratase / 3-hydroxybutyryl-CoA epimerase / enoyl-CoA isomerase: fadB.
28) Acetoacetyl-CoA <=> Acetyl-CoA. 2 Acetyl-CoA <=> CoA + Acetoacetyl-CoA (R00238, EC 2.3.1.16, 2.3.1.9). Catalysed by acetyl-CoA C-acetyltransferase: APECO78_14955, APECO78_17830; acetyl-CoA acyltransferase: fadI, fadA.

[Reaction sequence 3 (genes listed for only part of it)]
1) Acetyl-CoA => Malonyl-CoA. ATP + Acetyl-CoA + HCO3- <=> ADP + Orthophosphate + Malonyl-CoA (R00742, EC 6.4.1.2). Catalysed by acetyl-CoA carboxylase, biotin carboxylase subunit: APECO78_20100; acetyl-CoA carboxylase carboxyl transferase subunit alpha: APECO78_04355; acetyl-CoA carboxylase carboxyl transferase subunit beta: APECO78_15400; acetyl-CoA carboxylase biotin carboxyl carrier protein: APECO78_20095.
2) Malonyl-CoA => Malonyl-[acyl-carrier protein]. Malonyl-CoA + Acyl-carrier protein <=> CoA + Malonyl-[acyl-carrier protein] (R01626, EC 2.3.1.39). Catalysed by [acyl-carrier-protein] S-malonyltransferase: APECO78_09125, APECO78_09420.
3) From the substrate of step 1: Acetyl-CoA => Acetyl-[acyl-carrier protein]. Reaction R01624. No gene is listed for this step.
4) Acetyl-[acyl-carrier protein] + Malonyl-[acyl-carrier protein] => Acetoacetyl-[acp]. Reaction R04355 (APECO78_15435, APECO78_09435), as in step 1 of reaction sequence 1.
* Alternative to steps 3-4: Acetyl-CoA + Malonyl-[acyl-carrier protein] => Acetoacetyl-[acp]. Acetyl-CoA + Malonyl-[acyl-carrier protein] <=> Acetoacetyl-[acp] + CoA + CO2 (R10707, EC 2.3.1.180). Catalysed by 3-oxoacyl-[acyl-carrier-protein] synthase III: APECO78_09415.

[Further reactions]
* Hexadecanoic acid => Palmitoyl-CoA. ATP + Hexadecanoic acid + CoA <=> AMP + Palmitoyl-CoA + Diphosphate (R01280, EC 6.2.1.3). Catalysed by long-chain-fatty-acid---CoA ligase: APECO78_12825.
* Hexadecanoyl-[acp] => 3-Oxostearoyl-[acp]. Hexadecanoyl-[acp] + Malonyl-[acyl-carrier protein] <=> 3-Oxostearoyl-[acp] + Acyl-carrier protein + CO2 (R07762, EC 2.3.1.179, 2.3.1.41). Catalysed by 3-oxoacyl-[acyl-carrier-protein] synthase I: APECO78_15435; 3-oxoacyl-[acyl-carrier-protein] synthase II: APECO78_09435.
* 3-Oxostearoyl-[acp] => (3R)-3-Hydroxyoctadecanoyl-[acyl-carrier protein]. 3-Oxostearoyl-[acp] + NADPH + H+ <=> (3R)-3-Hydroxyoctadecanoyl-[acyl-carrier protein] + NADP+ (R07763, EC 1.1.1.100). Catalysed by 3-oxoacyl-[acyl-carrier protein] reductase: APECO78_01985, fabG.
* (3R)-3-Hydroxyoctadecanoyl-[acyl-carrier protein] => (2E)-Octadecenoyl-[acp]. (3R)-3-Hydroxyoctadecanoyl-[acyl-carrier protein] <=> (2E)-Octadecenoyl-[acp] + H2O (R07764, EC 2.3.1.-, 4.2.1.-). Catalysed by 3-hydroxyacyl-[acyl-carrier-protein] dehydratase: APECO78_04330.
* (2E)-Octadecenoyl-[acp] => Octadecanoyl-[acyl-carrier protein]. (2E)-Octadecenoyl-[acp] + NADH + H+ <=> Octadecanoyl-[acyl-carrier protein] + NAD+ (R07765, EC 1.3.1.9). Catalysed by enoyl-[acyl-carrier protein] reductase I: APECO78_10315.

This pathway is Fatty acid metabolism - Escherichia coli APEC O78 (APEC).
KEGG pathway ecoa01212
Class: Pathway map

[Modules complete in this genome]
* beta-Oxidation, acyl-CoA synthesis (M00086)
* Fatty acid biosynthesis, initiation (M00082)
* Fatty acid biosynthesis, elongation (M00083)
* beta-Oxidation (M00087)
